Organism: Pseudomonas aeruginosa
Category: Metabolite Pathway / Metabolic
Propagated by homology from SMP0641473

## Summary
Phospholipids are membrane components in E. coli. The major phospholipids of E. coli are phosphatidylethanolamine, phosphatidylglycerol, and cardiolipin. All phospholipids contain sn-glycerol-3-phosphate esterified with fatty acids at the sn-1 and sn-2 positions. The reaction starts from a glycerone phosphate (dihydroxyacetone phosphate) produced in glycolysis. The glycerone phosphate is transformed into an sn-glycerol 3-phosphate (glycerol 3 phosphate) by NADPH-driven glycerol-3-phosphate dehydrogenase. sn-Glycerol 3-phosphate is transformed to a 1-acyl-sn-glycerol 3-phosphate (lysophosphatidic acid). This can be achieved by an sn-glycerol-3-phosphate acyltransferase that interacts either with a long-chain acyl-CoA or with an acyl-[acp]. The 1-acyl-sn-glycerol 3-phosphate is transformed into a 1,2-diacyl-sn-glycerol 3-phosphate (phosphatidic acid) through a 1-acylglycerol-3-phosphate O-acyltransferase. This compound is then converted into a CPD-diacylglycerol through a CTP phosphatidate cytididyltransferase. CPD-diacylglycerol can be transformed either into an L-1-phosphatidylserine or an L-1-phosphatidylglycerol-phosphate through a phosphatidylserine synthase or a phosphatidylglycerophosphate synthase, respectively. The L-1-phosphatidylserine transforms into L-1-phosphatidylethanolamine through a phosphatidylserine decarboxylase. On the other hand, L-1-phosphatidylglycerol-phosphate gets transformed into an L-1-phosphatidyl-glycerol through a phosphatidylglycerophosphatase. These 2 products combine to produce a cardiolipin and an ethanolamine. The L-1 phosphatidyl-glycerol can also interact with cardiolipin synthase resulting in a glycerol and a cardiolipin.

Pathway: Cardiolipin Biosynthesis CL(16:1(9Z)/16:1(9Z)/14:0/19:0cycw7) (SMP0658978)